One subsystem of The Consensus Genome-Scale Metabolic Model of Yeast (hongzhonglu/Unified_Yeast_GEMs_Database), a genome-scale metabolic model of Saccharomyces cerevisiae S288C: 126 reactions and 186 genes.

reaction | equation | compartment | EC | gene rule | PMID
acetyl-CoA synthetase | acetate + ATP + coenzyme A -> acetyl-CoA + AMP + diphosphate | mitochondrion | 6.2.1.1 | ACS1 [YAL054C] | -
acetyl-CoA C-acetyltransferase | 2 acetyl-CoA <-> acetoacetyl-CoA + coenzyme A | mitochondrion | 2.3.1.9 | ERG10 [YPL028W] | -
citrate synthase | acetyl-CoA + H2O + oxaloacetate -> citrate + coenzyme A + H+ | mitochondrion | 2.3.3.1 | CIT1 [YNR001C] or CIT3 [YPR001W] | -
citrate to cis-aconitate(3-) | citrate <-> cis-aconitate + H2O | mitochondrion | 4.2.1.3 | ACO2 [YJL200C] | -
cis-aconitate(3-) to isocitrate | cis-aconitate + H2O <-> isocitrate | mitochondrion | 4.2.1.3 | ACO2 [YJL200C] | -
isocitrate dehydrogenase (NAD+) | isocitrate + NAD -> 2-oxoglutarate + carbon dioxide + NADH | mitochondrion | 1.1.1.41 | IDH1 [YNL037C] and IDH2 [YOR136W] | -
L-alanine transaminase | 2-oxoglutarate + L-alanine <-> L-glutamate + pyruvate | mitochondrion | 2.6.1.2 | ALT1 [YLR089C] | -
aspartate transaminase | L-glutamate + oxaloacetate -> 2-oxoglutarate + L-aspartate | mitochondrion | 2.6.1.1 | AAT1 [YKL106W] | -
L-erythro-4-hydroxyglutamate:2-oxoglutarate aminotransferase | 2-oxoglutarate + erythro-4-hydroxy-L-glutamic acid -> 4-hydroxy-2-oxoglutarate + L-glutamate | mitochondrion | 2.6.1.1 | AAT1 [YKL106W] | -
oxoglutarate dehydrogenase (lipoamide) | 2-oxoglutarate + H+ + lipoamide -> carbon dioxide + S(8)-succinyldihydrolipoamide | mitochondrion | 1.2.4.2, 1.8.1.4, 2.3.1.61 | KGD2 [YDR148C] and LPD1 [YFL018C] and KGD1 [YIL125W] | -
oxoglutarate dehydrogenase (dihydrolipoamide S-succinyltransferase) | coenzyme A + S(8)-succinyldihydrolipoamide -> dihydrolipoamide + succinyl-CoA | mitochondrion | 1.2.4.2, 1.8.1.4, 2.3.1.61 | KGD2 [YDR148C] and LPD1 [YFL018C] and KGD1 [YIL125W] | -
glycine-cleavage complex (lipoamide) | dihydrolipoamide + NAD -> H+ + lipoamide + NADH | mitochondrion | 1.2.4.2, 1.4.4.2, 1.8.1.4, 2.1.2.10, 2.3.1.61 | (GCV3 [YAL044C] and GCV1 [YDR019C] and LPD1 [YFL018C] and GCV2 [YMR189W]) or (KGD2 [YDR148C] and LPD1 [YFL018C] and KGD1 [YIL125W]) | -
glycine-cleavage complex (lipoamide) | H+ + L-glycine + lipoamide -> carbon dioxide + S(8)-aminomethyldihydrolipoamide | mitochondrion | 1.4.4.2, 1.8.1.4, 2.1.2.10 | GCV3 [YAL044C] and GCV1 [YDR019C] and LPD1 [YFL018C] and GCV2 [YMR189W] | -
glycine-cleavage system (lipoamide) | S(8)-aminomethyldihydrolipoamide + THF -> 5,10-methylenetetrahydrofolate + ammonium + dihydrolipoamide | mitochondrion | 1.4.4.2, 1.8.1.4, 2.1.2.10 | GCV3 [YAL044C] and GCV1 [YDR019C] and LPD1 [YFL018C] and GCV2 [YMR189W] | -
glycine hydroxymethyltransferase | L-serine + THF <-> 5,10-methylenetetrahydrofolate + H2O + L-glycine | mitochondrion | 2.1.2.1 | SHM1 [YBR263W] | -
glycine cleavage system | L-glycine + NAD + THF -> 5,10-methylenetetrahydrofolate + ammonium + carbon dioxide + NADH | mitochondrion | 1.4.4.2, 1.8.1.4, 2.1.2.10 | GCV3 [YAL044C] and GCV1 [YDR019C] and LPD1 [YFL018C] and GCV2 [YMR189W] | -
glycine-cleavage complex (lipoylprotein) | H+ + L-glycine + lipoylprotein -> carbon dioxide + S(8)-aminomethyldihydrolipoylprotein | mitochondrion | 1.4.4.2, 1.8.1.4, 2.1.2.10 | GCV3 [YAL044C] and GCV1 [YDR019C] and LPD1 [YFL018C] and GCV2 [YMR189W] | -
glycine-cleavage complex (lipoylprotein) | S(8)-aminomethyldihydrolipoylprotein + THF -> 5,10-methylenetetrahydrofolate + ammonium + dihydrolipoylprotein | mitochondrion | 1.4.4.2, 1.8.1.4, 2.1.2.10 | GCV3 [YAL044C] and GCV1 [YDR019C] and LPD1 [YFL018C] and GCV2 [YMR189W] | -
glycine-cleavage complex (lipoylprotein) | dihydrolipoylprotein + NAD -> H+ + lipoylprotein + NADH | mitochondrion | 1.4.4.2, 1.8.1.4, 2.1.2.10 | GCV3 [YAL044C] and GCV1 [YDR019C] and LPD1 [YFL018C] and GCV2 [YMR189W] | -
succinate-CoA ligase (ADP-forming) | ADP + phosphate + succinyl-CoA -> ATP + coenzyme A + succinate | mitochondrion | 6.2.1.5 | LSC2 [YGR244C] and LSC1 [YOR142W] | -
succinate dehydrogenase (ubiquinone-6) | succinate + ubiquinone-6 <-> fumarate + ubiquinol-6 | mitochondrion | 1.3.5.1 | SDH4 [YDR178W] and SDH1 [YKL148C] and SDH3 [YKL141W] and SDH2 [YLL041C] | -
fumarase | fumarate + H2O <-> (S)-malate | mitochondrion | 4.2.1.2 | FUM1 [YPL262W] | -
malate dehydrogenase | (S)-malate + NAD <-> H+ + NADH + oxaloacetate | mitochondrion | 1.1.1.37 | MDH1 [YKL085W] | -
2-methylcitrate synthase | H2O + oxaloacetate + propionyl-CoA -> 2-methylcitrate + coenzyme A + H+ | mitochondrion | 2.3.3.1 | CIT3 [YPR001W] | -
malic enzyme (NAD) | (S)-malate + NAD -> carbon dioxide + NADH + pyruvate | mitochondrion | 1.1.1.38 | MAE1 [YKL029C] | -
pyruvate dehydrogenase | coenzyme A + NAD + pyruvate -> acetyl-CoA + carbon dioxide + NADH | mitochondrion | 1.2.4.1, 1.8.1.4, 2.3.1.12 | PDB1 [YBR221C] and PDA1 [YER178W] and LPD1 [YFL018C] and PDX1 [YGR193C] and LAT1 [YNL071W] | -
malic enzyme (NADP) | (S)-malate + NADP(+) -> carbon dioxide + NADPH + pyruvate | mitochondrion | 1.1.1.38 | MAE1 [YKL029C] | -
isocitrate dehydrogenase | isocitrate + NADP(+) -> 2-oxoglutarate + carbon dioxide + NADPH | mitochondrion | 1.1.1.42 | IDP1 [YDL066W] | -
acetyl-CoA synthetase nuclear | acetate + ATP + coenzyme A -> acetyl-CoA + AMP + diphosphate | nucleus | 6.2.1.1 | ACS1 [YAL054C] | -
aldehyde dehydrogenase (2-methylbutanol, NAD) | 2-methylbutanal + H+ + NADH -> 2-methylbutanol + NAD | cytoplasm | 1.1.1.-, 1.1.1.1, 1.1.1.284 | ADH3 [YMR083W] or SFA1 [YDL168W] | -
aldehyde dehydrogenase (2-phenylethanol, NAD) | H+ + NADH + phenylacetaldehyde -> 2-phenylethanol + NAD | cytoplasm | 1.1.1.-, 1.1.1.1, 1.1.1.284 | ADH3 [YMR083W] or SFA1 [YDL168W] | -
aldehyde dehydrogenase (isoamyl alcohol, NAD) | 3-methylbutanal + H+ + NADH -> isoamylol + NAD | cytoplasm | 1.1.1.-, 1.1.1.1, 1.1.1.284 | ADH3 [YMR083W] or SFA1 [YDL168W] | -
aldehyde dehydrogenase (isobutyl alcohol, NAD) | H+ + isobutyraldehyde + NADH -> isobutanol + NAD | cytoplasm | 1.1.1.-, 1.1.1.1, 1.1.1.284 | ADH3 [YMR083W] or SFA1 [YDL168W] | -
aldehyde dehydrogenase (tryptophol, NAD) | H+ + indol-3-ylacetaldehyde + NADH -> NAD + tryptophol | cytoplasm | 1.1.1.-, 1.1.1.1, 1.1.1.284 | ADH3 [YMR083W] or SFA1 [YDL168W] | -
catalase | 2 hydrogen peroxide -> 2 H2O + oxygen | cytoplasm | 1.11.1.6 | CTT1 [YGR088W] | -
catalase | 2 hydrogen peroxide -> 2 H2O + oxygen | peroxisome | 1.11.1.6 | CTA1 [YDR256C] | -
citrate to cis-aconitate(3-), cytoplasmic | citrate <-> cis-aconitate + H2O | cytoplasm | 4.2.1.3 | ACO2 [YJL200C] | -
cis-aconitate(3-) to isocitrate | cis-aconitate + H2O <-> isocitrate | cytoplasm | 4.2.1.3 | ACO2 [YJL200C] | -
isocitrate dehydrogenase (NADP) | isocitrate + NADP(+) -> 2-oxoglutarate + carbon dioxide + NADPH | cytoplasm | 1.1.1.42 | IDP1 [YDL066W] | -
aspartate transaminase | 2-oxoglutarate + L-aspartate <-> L-glutamate + oxaloacetate | cytoplasm | 2.6.1.1 | AAT2 [YLR027C] or yHMPu5000034594_Starmera_quercuum@Seq_2191 or Xylona_heveae@Seq_4067 or AAT1 [YKL106W] or yHMPu5000035261_Candida_ponderosae@Seq_4094 | -
phosphoserine transaminase | 3-phospho-hydroxypyruvate + L-glutamate -> 2-oxoglutarate + 3-phospho-serine | cytoplasm | 2.6.1.52 | SER1 [YOR184W] | -
L-erythro-4-hydroxyglutamate:2-oxoglutarate aminotransferase | 2-oxoglutarate + erythro-4-hydroxy-L-glutamic acid -> 4-hydroxy-2-oxoglutarate + L-glutamate | cytoplasm | 2.6.1.1 | AAT2 [YLR027C] | -
phosphoserine phosphatase (L-serine) | 3-phospho-serine + H2O -> L-serine + phosphate | cytoplasm | 3.1.3.3 | SER2 [YGR208W] | -
glycine hydroxymethyltransferase | L-serine + THF <-> 5,10-methylenetetrahydrofolate + H2O + L-glycine | cytoplasm | 2.1.2.1 | SHM1 [YBR263W] | -
5,10-methylenetetrahydrofolate reductase (NADPH) | 5,10-methylenetetrahydrofolate + 2 H+ + NADPH -> 5-methyltetrahydrofolate + NADP(+) | cytoplasm | 1.5.1.20 | MET13 [YGL125W] or MET12 [YPL023C] | -
glucose 6-phosphate dehydrogenase | D-glucose 6-phosphate + NADP(+) -> 6-O-phosphono-D-glucono-1,5-lactone + H+ + NADPH | cytoplasm | 1.1.1.49 | ZWF1 [YNL241C] | -
6-phosphogluconolactonase | 6-O-phosphono-D-glucono-1,5-lactone + H2O -> 6-phospho-D-gluconate + H+ | cytoplasm | 3.1.1.31 | SOL4 [YGR248W] | -
phosphogluconate dehydrogenase | 6-phospho-D-gluconate + NADP(+) -> carbon dioxide + D-ribulose 5-phosphate + NADPH | cytoplasm | 1.1.1.44 | GND2 [YGR256W] or yHMPu5000034631_Martiniozyma_abiesophila@Seq_8212 or Metschnikowia_mauinuiana@Seq_1166 or yHMPu5000035684_Kloeckera_hatyaiensis@Seq_2575 or Metschnikowia_santaceciliae@Seq_821 or Metschnikowia_cerradonensis@Seq_557 or Saitoella_complicata@Seq_1191 or yHMPu5000035274_Wickerhamomyces_alni@Seq_4229 | -
ribose-5-phosphate isomerase | D-ribulose 5-phosphate <-> ribose-5-phosphate | cytoplasm | 5.3.1.6 | RKI1 [YOR095C] | -
phosphoribosylpyrophosphate synthetase | ATP + ribose-5-phosphate -> AMP + H+ + PRPP | cytoplasm | 2.7.6.1 | (PRS1 [YKL181W] and PRS4 [YBL068W]) or (PRS1 [YKL181W] and PRS3 [YHL011C]) or (PRS4 [YBL068W] and PRS5 [YOL061W]) | -
transketolase 1 | D-xylulose 5-phosphate + ribose-5-phosphate <-> glyceraldehyde 3-phosphate + sedoheptulose 7-phosphate | cytoplasm | 2.2.1.1 | TKL2 [YBR117C] | -
fructose-bisphosphate aldolase | D-fructose 1,6-bisphosphate <-> dihydroxyacetone phosphate + glyceraldehyde 3-phosphate | cytoplasm | 4.1.2.13 | FBA1 [YKL060C] | -
D-fructose 1-phosphate D-glyceraldehyde-3-phosphate-lyase | D-fructose 1-phosphate <-> D-glyceraldehyde + dihydroxyacetone phosphate | cytoplasm | 4.1.2.13 | FBA1 [YKL060C] | -
sedoheptulose 1,7-bisphosphate D-glyceraldehyde-3-phosphate-lyase | sedoheptulose 1,7-bisphosphate <-> D-erythrose 4-phosphate + dihydroxyacetone phosphate | cytoplasm | 4.1.2.13 | FBA1 [YKL060C] | -
transaldolase | glyceraldehyde 3-phosphate + sedoheptulose 7-phosphate <-> D-erythrose 4-phosphate + D-fructose 6-phosphate | cytoplasm | 2.2.1.2 | TAL1 [YLR354C] | -
transketolase 2 | D-erythrose 4-phosphate + D-xylulose 5-phosphate <-> D-fructose 6-phosphate + glyceraldehyde 3-phosphate | cytoplasm | 2.2.1.1 | TKL2 [YBR117C] | -
glucose-6-phosphate isomerase | D-glucose 6-phosphate <-> D-fructose 6-phosphate | cytoplasm | 5.3.1.9 | PGI1 [YBR196C] | -
phosphofructokinase | ATP + D-fructose 6-phosphate -> ADP + D-fructose 1,6-bisphosphate + H+ | cytoplasm | 2.7.1.11 | PFK1 [YGR240C] | -
fructose-bisphosphatase | D-fructose 1,6-bisphosphate + H2O -> D-fructose 6-phosphate + phosphate | cytoplasm | 3.1.3.11 | FBP1 [YLR377C] | -
glyceraldehyde-3-phosphate dehydrogenase | glyceraldehyde 3-phosphate + NAD + phosphate <-> 1,3-bisphospho-D-glycerate + H+ + NADH | cytoplasm | 1.2.1.12 | TDH2 [YJR009C] | -
diphosphoglyceromutase | 1,3-bisphospho-D-glycerate <-> 2,3-bisphospho-D-glyceric acid + H+ | cytoplasm | 5.4.2.11 | GPM1 [YKL152C] | -
phosphoglycerate kinase | 1,3-bisphospho-D-glycerate + ADP <-> 3-phosphonato-D-glycerate(3-) + ATP | cytoplasm | 2.7.2.3 | PGK1 [YCR012W] | -
phosphoglycerate dehydrogenase | 3-phosphonato-D-glycerate(3-) + NAD -> 3-phospho-hydroxypyruvate + H+ + NADH | cytoplasm | 1.1.1.399, 1.1.1.95 | SER33 [YIL074C] or Metschnikowia_hawaiiensis@Seq_593 or Coccidioides_immitis@Seq_418 or yHAB155_Kazachstania_spencerorum@Seq_2282 or yHMPu5000034952_Citeromyces_siamensis@Seq_2485 or Metschnikowia_hawaiiensis@Seq_5071 or yHMPu5000034625_Pichia_kudriavzevii@Seq_4487 or yHMPu5000035695_Hanseniaspora_pseudoguilliermondii@Seq_2158 or yHMPu5000035274_Wickerhamomyces_alni@Seq_5055 or Metschnikowia_borealis@Seq_1508 or Metschnikowia_borealis@Seq_268 | -
phosphoglycerate mutase | 3-phosphonato-D-glycerate(3-) <-> 2-phospho-D-glyceric acid | cytoplasm | 5.4.2.11 | YOR283W or GPM1 [YKL152C] | -
enolase | 2-phospho-D-glyceric acid <-> H2O + phosphoenolpyruvate | cytoplasm | 4.2.1.11 | ERR2 [YPL281C] | -
pyruvate kinase | ADP + H+ + phosphoenolpyruvate -> ATP + pyruvate | cytoplasm | 2.7.1.40 | PYK2 [YOR347C] | -
pyruvate carboxylase | ATP + bicarbonate + pyruvate -> ADP + H+ + oxaloacetate + phosphate | cytoplasm | 6.4.1.1 | PYC2 [YBR218C] or Metschnikowia_matae@Seq_404 or yHMPu5000034655_Botryozyma_nematodophila@Seq_5483 or Metschnikowia_matae@Seq_1396 or yHMPu5000034950_Citeromyces_hawaiiensis@Seq_359 or yHMPu5000034631_Martiniozyma_abiesophila@Seq_6258 or yHMPu5000035261_Candida_ponderosae@Seq_5303 or yHMPu5000034631_Martiniozyma_abiesophila@Seq_4191 or yHMPu5000034952_Citeromyces_siamensis@Seq_2785 or Metschnikowia_borealis@Seq_2711 or yHMPu5000034673_Blastobotrys_nivea@Seq_6066 | -
malate dehydrogenase, cytoplasmic | (S)-malate + NAD <-> H+ + NADH + oxaloacetate | cytoplasm | 1.1.1.37 | MDH2 [YOL126C] | -
phosphoenolpyruvate carboxykinase | ATP + oxaloacetate -> ADP + carbon dioxide + phosphoenolpyruvate | cytoplasm | 4.1.1.49 | PCK1 [YKR097W] | -
"ATP:pyruvate,water phosphotransferase" | ATP + H2O + pyruvate <-> AMP + 2 H+ + phosphate + phosphoenolpyruvate | cytoplasm | 2.7.9.2 | yHMPu5000034761_Lipomyces_lipofer@Seq_3620 or yHMPu5000034760_Lipomyces_kononenkoae@Seq_3932 | -
"D-phosphoglycerate 2,3-phosphomutase" | 2-phospho-D-glyceric acid <-> 3-phosphonato-D-glycerate(3-) | cytoplasm | 5.4.2.1, 5.4.2.11, 5.4.2.12 | Lipomyces_starkeyi@Seq_2577 | -
triose-phosphate isomerase | dihydroxyacetone phosphate <-> glyceraldehyde 3-phosphate | cytoplasm | 5.3.1.1 | TPI1 [YDR050C] | -
D-glyceraldehyde 3-phosphate:DP+ oxidoreductase | glyceraldehyde 3-phosphate + H2O + NADP(+) -> 3-phosphonato-D-glycerate(3-) + 2 H+ + NADPH | cytoplasm | 1.2.1.9, 1.2.1.90 | Geotrichum_candidum@Seq_6512 | -
phosphofructokinase (s7p) | ATP + sedoheptulose 7-phosphate -> ADP + H+ + sedoheptulose 1,7-bisphosphate | cytoplasm | 2.7.1.11 | PFK1 [YGR240C] | -
sedoheptulose bisphosphatase | sedoheptulose 1,7-bisphosphate -> phosphate + sedoheptulose 7-phosphate | cytoplasm | 3.1.3.37 | SHB17 [YKR043C] | -
"Sedoheptulose 1,7-bisphosphate 1-phosphohydrolase" | H2O + sedoheptulose 1,7-bisphosphate -> phosphate + sedoheptulose 7-phosphate | cytoplasm | 3.1.3.11, 3.1.3.37 | Neurospora_crassa@Seq_9239 | -
ribulose 5-phosphate 3-epimerase | D-ribulose 5-phosphate <-> D-xylulose 5-phosphate | cytoplasm | 5.1.3.1 | RPE1 [YJL121C] | -
D-Xylulose-5-phosphate:formaldehyde glycolaldehydetransferase | D-xylulose 5-phosphate + formaldehyde -> glyceraldehyde 3-phosphate + glycerone | cytoplasm | 2.2.1.3 | yHMPu5000035690_Candida_vartiovaarae@Seq_1713 or Lipomyces_starkeyi@Seq_4707 or yHMPu5000035047_Barnettozyma_pratensis@Seq_2138 or yHMPu5000034660_Diddensiella_caesifluorescens@Seq_4689 or yHMPu5000034660_Diddensiella_caesifluorescens@Seq_6157 or yHAB159_Kazachstania_solicola@Seq_838 | -
dihydroxyacetone kinase | ATP + glycerone -> ADP + dihydroxyacetone phosphate + H+ | cytoplasm | 2.7.1.28, 2.7.1.29 | DAK2 [YFL053W] | -
6-phospho-D-gluconate:D+ 2-oxidoreductase (decarboxylating) | 6-phospho-D-gluconate + NAD -> carbon dioxide + D-ribulose 5-phosphate + NADH | cytoplasm | 1.1.1.343, 1.1.1.351 | yHMPu5000034631_Martiniozyma_abiesophila@Seq_8212 or Metschnikowia_mauinuiana@Seq_1166 or yHMPu5000035684_Kloeckera_hatyaiensis@Seq_2575 or Metschnikowia_santaceciliae@Seq_821 or Metschnikowia_cerradonensis@Seq_557 or Saitoella_complicata@Seq_1191 or yHMPu5000035274_Wickerhamomyces_alni@Seq_4229 | -
(S)-Malate:DP+ oxidoreductase(oxaloacetate-decarboxylating) | (S)-malate + NADP(+) -> carbon dioxide + NADPH + pyruvate | cytoplasm | 1.1.1.40 | yHMPu5000034902_Ogataea_minuta@Seq_552 | -
beta-D-Glucose:DP+ 1-oxoreductase | NADP(+) + beta-D-Glucose <-> H+ + NADPH + D-glucono-1,5-lactone | cytoplasm | 1.1.1.47 | yHMPu5000034899_Ogataea_kodamae@Seq_90 | -
"D-Glucono-1,5-lactone lactonohydrolase" | H2O + D-glucono-1,5-lactone -> H+ + D-gluconate | cytoplasm | 3.1.1.17 | yHMPu5000035242_Zygoascus_ofunaensis@Seq_615 or Candida_versatilis@Seq_1111 or Fusarium_graminearum@Seq_2320 or Fusarium_graminearum@Seq_6801 or Botrytis_cinerea@Seq_8904 or yHMPu5000034660_Diddensiella_caesifluorescens@Seq_5052 or yHMPu5000034749_Lipomyces_mesembrius@Seq_490 or Candida_versatilis@Seq_4461 or Aspergillus_nidulans@Seq_6428 | -
beta-D-Glucose:D+ 1-oxoreductase | NAD + beta-D-Glucose <-> H+ + NADH + D-glucono-1,5-lactone | cytoplasm | 1.1.1.47 | yHMPu5000034899_Ogataea_kodamae@Seq_90 | -
L-serine deaminase | L-serine -> ammonium + pyruvate | cytoplasm | 4.3.1.17, 4.3.1.19 | CHA1 [YCL064C] | -
isocitrate lyase | isocitrate -> glyoxylate + succinate | cytoplasm | 4.1.3.1, 4.1.3.30 | ICL1 [YER065C] | -
alanine glyoxylate aminotransferase | glyoxylate + L-alanine -> L-glycine + pyruvate | cytoplasm | 2.6.1.44 | AGX1 [YFL030W] | -
malate synthase | acetyl-CoA + glyoxylate + H2O -> (S)-malate + coenzyme A + H+ | cytoplasm | 2.3.3.9 | MLS1 [YNL117W] | -
fumarase, cytoplasmic | fumarate + H2O <-> (S)-malate | cytoplasm | 4.2.1.2 | FUM1 [YPL262W] | -
cysteine synthase | hydrogen sulfide + O-acetyl-L-serine -> acetate + H+ + L-cysteine | cytoplasm | 2.5.1.47, 2.5.1.49 | MET17 [YLR303W] | -
acetyl-CoA synthetase | acetate + ATP + coenzyme A -> acetyl-CoA + AMP + diphosphate | cytoplasm | 6.2.1.1 | ACS1 [YAL054C] | -
acetyl-CoA C-acetyltransferase | 2 acetyl-CoA <-> acetoacetyl-CoA + coenzyme A | cytoplasm | 2.3.1.9 | ERG10 [YPL028W] | -
(S)-3-Hydroxybutanoyl-CoA:D+ oxidoreductase | NAD + (3S)-hydroxybutanoyl-CoA <-> acetoacetyl-CoA + H+ + NADH | cytoplasm | 1.1.1.35 | yHMPu5000034635_Nadsonia_fulvescens@Seq_2608 or Coccidioides_immitis@Seq_9397 or Candida_versatilis@Seq_3576 or yHMPu5000035677_Kodamaea_ohmeri@Seq_944 or Lipomyces_starkeyi@Seq_7051 or yHMPu5000035282_Trigonopsis_vinaria@Seq_3748 | -
(S)-3-Hydroxybutanoyl-CoA:DP+ oxidoreductase | acetoacetyl-CoA + H+ + NADPH -> NADP(+) + (3S)-hydroxybutanoyl-CoA | cytoplasm | 1.1.1.157, 1.1.1.35 | Lipomyces_starkeyi@Seq_7051 or Fusarium_graminearum@Seq_2249 or yHMPu5000035282_Trigonopsis_vinaria@Seq_3748 or yHMPu5000034635_Nadsonia_fulvescens@Seq_2608 or Candida_versatilis@Seq_3576 | -
(S)-3-hydroxybutanoyl-CoA hydro-lyase | (3S)-hydroxybutanoyl-CoA <-> H2O + but-2-enoyl-CoA | cytoplasm | 4.2.1.150, 4.2.1.17, 4.2.1.55 | yHMPu5000034661_Dipodascus_albidus@Seq_3608 or Aspergillus_nidulans@Seq_3403 or Aspergillus_nidulans@Seq_2088 or Coccidioides_immitis@Seq_5473 or Coccidioides_immitis@Seq_9397 or Aspergillus_nidulans@Seq_8344 or yHMPu5000034999_Cephaloascus_fragrans@Seq_3823 or Babjeviella_inositovora@Seq_4263 or Stagonospora_nodorum@Seq_6426 or yHMPu5000035665_Middelhovenomyces_tepae@Seq_2829 or yHMPu5000034655_Botryozyma_nematodophila@Seq_2449 or Alloascoidea_hylecoeti@Seq_8346 or yHMPu5000035677_Kodamaea_ohmeri@Seq_944 | -
(R)-3-Hydroxybutanoyl-CoA:DP+ oxidoreductase | acetoacetyl-CoA + H+ + NADPH -> NADP(+) + (R)-3-hydroxybutanoyl-CoA | cytoplasm | 1.1.1.36 | yHMPu5000034887_Ogataea_trehaloabstinens@Seq_4783 | -
ATP:acetate phosphotransferase | acetate + ATP <-> ADP + acetyl phosphate | cytoplasm | 2.7.2.1, 2.7.2.15 | Fusarium_graminearum@Seq_733 or Arthrobotrys_oligospora@Seq_782 or Fusarium_graminearum@Seq_801 | -
hexokinase (D-fructose:ATP) | ATP + D-fructose -> ADP + D-fructose 6-phosphate + H+ | cytoplasm | 2.7.1.1 | NGK1 [YLR446W] or HXK2 [YGL253W] | -
hexokinase (D-glucose:ATP) | ATP + D-glucose -> ADP + D-glucose 6-phosphate + H+ | cytoplasm | 2.7.1.1, 2.7.1.2 | NGK1 [YLR446W] or EMI2 [YDR516C] or HXK2 [YGL253W] | -
hexokinase (D-mannose:ATP) | ATP + D-mannose -> ADP + D-mannose 6-phosphate + H+ | cytoplasm | 2.7.1.1 | NGK1 [YLR446W] or HXK2 [YGL253W] | -
isocitrate dehydrogenase (NADP+), peroxisomal | isocitrate + NADP(+) -> 2-oxoglutarate + carbon dioxide + NADPH | peroxisome | 1.1.1.42 | IDP1 [YDL066W] | -
aspartate transaminase | 2-oxoglutarate + L-aspartate <-> L-glutamate + oxaloacetate | peroxisome | 2.6.1.1 | AAT2 [YLR027C] | -
tyrosine transaminase | 3-(4-hydroxyphenyl)pyruvate + L-glutamate -> 2-oxoglutarate + L-tyrosine | peroxisome | 2.6.1.1 | AAT2 [YLR027C] | -
L-erythro-4-hydroxyglutamate:2-oxoglutarate aminotransferase | 2-oxoglutarate + erythro-4-hydroxy-L-glutamic acid -> 4-hydroxy-2-oxoglutarate + L-glutamate | peroxisome | 2.6.1.1 | AAT2 [YLR027C] | -
citrate synthase, peroxisomal | acetyl-CoA + H2O + oxaloacetate -> citrate + coenzyme A + H+ | peroxisome | 2.3.3.16 | CIT1 [YNR001C] | -
malate dehydrogenase, peroxisomal | (S)-malate + NAD <-> H+ + NADH + oxaloacetate | peroxisome | 1.1.1.37 | MDH3 [YDL078C] | -
itaconate-CoA ligase (ADP-forming) | ATP + coenzyme A + itaconate <-> ADP + itaconyl-CoA + phosphate | mitochondrion | 6.2.1.5 | LSC2 [YGR244C] and LSC1 [YOR142W] | -
L-threonine deaminase | L-threonine -> 2-oxobutanoate + ammonium | cytoplasm | 4.3.1.17, 4.3.1.19 | CHA1 [YCL064C] | -
L-threonine deaminase | L-threonine -> 2-oxobutanoate + ammonium | mitochondrion | 4.3.1.19 | ILV1 [YER086W] | -
malate synthase | acetyl-CoA + glyoxylate + H2O -> (S)-malate + coenzyme A + H+ | peroxisome | 2.3.3.9 | MLS1 [YNL117W] | -
methylisocitrate lyase | (2S,3R)-3-hydroxybutane-1,2,3-tricarboxylic acid -> pyruvate + succinate | mitochondrion | 4.1.3.30 | ICL2 [YPR006C] | -
O-acetylhomoserine (thiol)-lyase | methanethiol + O-acetyl-L-homoserine -> acetate + H+ + L-methionine | cytoplasm | 2.5.1.47, 2.5.1.49 | MET17 [YLR303W] | -
O-acetylhomoserine (thiol)-lyase | hydrogen sulfide + O-acetyl-L-homoserine -> acetate + H+ + L-homocysteine | cytoplasm | 2.5.1.47, 2.5.1.49 | MET17 [YLR303W] | -
tetrahydrofolate aminomethyltransferase | 5,10-methenyl-THF + H2O -> 5-formyltetrahydrofolic acid + H+ | mitochondrion | 1.4.4.2, 1.8.1.4, 2.1.2.10 | GCV3 [YAL044C] and GCV1 [YDR019C] and LPD1 [YFL018C] and GCV2 [YMR189W] | -
Formamide amidohydrolase | H2O + formamide -> ammonium + formate | cytoplasm | 3.5.1.49 | yHMPu5000034950_Citeromyces_hawaiiensis@Seq_699 or yHMPu5000034749_Lipomyces_mesembrius@Seq_2116 or Lipomyces_starkeyi@Seq_4667 or yHMPu5000034749_Lipomyces_mesembrius@Seq_6687 or yHMPu5000034760_Lipomyces_kononenkoae@Seq_4642 or Sclerotinia_sclerotiorum@Seq_10133 | -
formate dehydrogenase | formate + NAD -> carbon dioxide + NADH | cytoplasm | 1.2.1.2 | FDH1 [YOR388C] | -
S-formylglutathione hydralase | H2O + S-formylglutathione <-> formate + glutathione + H+ | cytoplasm | 3.1.2.12 | YJL068C | -
formaldehyde dehydrogenase | formaldehyde + glutathione + NAD -> H+ + NADH + S-formylglutathione | cytoplasm | 1.1.1.-, 1.1.1.1, 1.1.1.284 | SFA1 [YDL168W] | -
S-(hydroxymethyl)glutathione formaldehyde-lyase (glutathione-forming);S-(hydroxymethyl)glutathione synthase | formaldehyde + glutathione -> S-(hydroxymethyl)glutathione | cytoplasm | 4.4.1.22 | Kuraishia_capsulata@Seq_4498 | -
3-Hydroxypropionyl-CoA hydro-lyase | 3-hydroxypropanoyl-CoA <-> H2O + acryloyl-CoA | cytoplasm | 4.2.1.116, 4.2.1.17 | yHMPu5000034661_Dipodascus_albidus@Seq_3608 or Aspergillus_nidulans@Seq_3403 or Aspergillus_nidulans@Seq_2088 or Coccidioides_immitis@Seq_5473 or Aspergillus_nidulans@Seq_8344 or yHMPu5000034999_Cephaloascus_fragrans@Seq_3823 or Babjeviella_inositovora@Seq_4263 or Stagonospora_nodorum@Seq_6426 or yHMPu5000035665_Middelhovenomyces_tepae@Seq_2829 or yHMPu5000034655_Botryozyma_nematodophila@Seq_2449 or Alloascoidea_hylecoeti@Seq_8346 or yHMPu5000035677_Kodamaea_ohmeri@Seq_944 or Fusarium_graminearum@Seq_7753 or yHMPu5000034742_Lipomyces_suomiensis@Seq_130 or yHMPu5000034761_Lipomyces_lipofer@Seq_1607 or yHMPu5000034631_Martiniozyma_abiesophila@Seq_1134 or yHMPu5000034673_Blastobotrys_nivea@Seq_6419 or Aspergillus_nidulans@Seq_2799 | -
"acetyl-CoA:oxaloacetate C-acetyltransferase [(pro-S)-carboxymethyl-forming, ADP-phosphorylating]" | ATP + citrate + coenzyme A -> acetyl-CoA + ADP + oxaloacetate + phosphate | cytoplasm | 2.3.3.8, 4.1.3.6 | yHMPu5000034749_Lipomyces_mesembrius@Seq_5037 or yHMPu5000034673_Blastobotrys_nivea@Seq_8232 or yHMPu5000034655_Botryozyma_nematodophila@Seq_2153 or Geotrichum_candidum@Seq_849 | -
glycolate:oxygen 2-oxidoreductase | oxygen + glycolate -> glyoxylate + hydrogen peroxide | cytoplasm | 1.1.3.15 | Aspergillus_nidulans@Seq_6136 or yHMPu5000034605_Spencermartinsiella_europaea@Seq_3696 or yHMPu5000035268_Wickerhamomyces_hampshirensis@Seq_3704 or Xylona_heveae@Seq_6639 or Lachancea_fermentati@Seq_2357 or yHMPu5000034667_Blastobotrys_serpentis@Seq_5053 or yHMPu5000035665_Middelhovenomyces_tepae@Seq_477 or yHMPu5000035650_Trigonopsis_variabilis@Seq_3837 or Aspergillus_nidulans@Seq_1060 | -
Methanol:oxygen oxidereductase | oxygen + methanol -> formaldehyde + hydrogen peroxide | cytoplasm | 1.1.3.13 | yHMPu5000026274_Komagataella_populi@Seq_2009 | -
Formaldehyde:D+ oxidoreductase | formaldehyde + H2O + NAD -> formate + 2 H+ + NADH | cytoplasm | 1.2.1.46 | yHMPu5000034761_Lipomyces_lipofer@Seq_1943 | -
3-hydroxypropionate:DP+ oxidoreductase | H+ + NADPH + 3-oxopropanoate -> NADP(+) + 3-hydroxypropanoate | cytoplasm | 1.1.1.-, 1.1.1.298 | yHMPu5000034902_Ogataea_minuta@Seq_2420 or yHMPu5000035274_Wickerhamomyces_alni@Seq_1038 or Wickerhamiella_domercqiae@Seq_1860 | -
3-hydroxypropanoate:D+ oxidoreductase | NAD + 3-hydroxypropanoate -> H+ + NADH + 3-oxopropanoate | cytoplasm | 1.1.1.59 | Babjeviella_inositovora@Seq_4035 | -

Subsystem: Carbon metabolism